A KEGG organism pathway
Organism: Salmonella enterica subsp. enterica serovar Pullorum (Prokaryotes > Bacteria > Enterobacteria > Salmonella) (part 4 of 9)
Genes are placed on KEGG's reference pathway by orthology. The organism may not use every step.

Reaction sequence 40
(1) Nitrate <=> Nitrite. Nitrite + Acceptor + H2O <=> Nitrate + Reduced acceptor (R00798, EC 1.7.99.-). Catalysed by nitrate reductase / nitrite oxidoreductase, alpha subunit: narZ (I137_07130); nitrate reductase / nitrite oxidoreductase, beta subunit: narH (I137_07125); nitrate reductase gamma subunit: narI (I137_07115); nitrate reductase (cytochrome): I137_02895; nitrate reductase (cytochrome), electron transfer subunit: napB (I137_02905). Alternatively: Nitrate + Hydroquinone <=> Nitrite + Quinone + H2O (R09497, EC 1.7.5.1). Catalysed by nitrate reductase / nitrite oxidoreductase, alpha subunit: narZ; nitrate reductase / nitrite oxidoreductase, beta subunit: narH; nitrate reductase gamma subunit: narI. Alternatively: 2 Ferrocytochrome + Nitrate <=> 2 Ferricytochrome + Nitrite + H2O (R03071, EC 1.9.6.1). Catalysed by nitrate reductase (cytochrome): I137_02895.
(2) Nitrite <=> Ammonia. Ammonia + 3 NAD+ + 2 H2O <=> Nitrite + 3 NADH + 3 H+ (R00787, EC 1.7.1.15). Catalysed by nitrite reductase (NADH) large subunit: I137_19640; nitrite reductase (NADH) small subunit: nirD (I137_19635). Alternatively: Ammonia + 2 H2O + 6 Ferricytochrome c <=> Nitrite + 6 Ferrocytochrome c + 6 H+ (R05712, EC 1.7.2.2). Catalysed by nitrite reductase (cytochrome c-552): nrfA (I137_20435).

Reaction sequence 41
(1) GTP <=> (8S)-3',8-Cyclo-7,8-dihydroguanosine 5'-triphosphate. GTP + S-Adenosyl-L-methionine + Reduced acceptor <=> (8S)-3',8-Cyclo-7,8-dihydroguanosine 5'-triphosphate + 5'-Deoxyadenosine + L-Methionine + Acceptor (R09394, EC 4.1.99.22). Catalysed by GTP 3',8-cyclase: moaA (I137_09885).
(2) (8S)-3',8-Cyclo-7,8-dihydroguanosine 5'-triphosphate <=> Precursor Z. (8S)-3',8-Cyclo-7,8-dihydroguanosine 5'-triphosphate + H2O <=> Precursor Z + Diphosphate (R11372, EC 4.6.1.17). Catalysed by cyclic pyranopterin monophosphate synthase: moaC (I137_09875).
(3) Precursor Z <=> Molybdopterin. Precursor Z + 2 Thiocarboxy-[sulfur-carrier protein] <=> Molybdopterin + 2 Sulfur-carrier protein (R09395, EC 2.8.1.12). Catalysed by molybdopterin synthase catalytic subunit: moaE (I137_09865).
(4) Molybdopterin <=> Adenylated molybdopterin. ATP + Molybdopterin <=> Diphosphate + Adenylated molybdopterin (R09726, EC 2.7.7.75). Catalysed by molybdopterin adenylyltransferase: I137_09880; molybdopterin adenylyltransferase: mogA (I137_00030).
(5) Adenylated molybdopterin <=> Molybdoenzyme molybdenum cofactor. Adenylated molybdopterin + Molybdate <=> Molybdoenzyme molybdenum cofactor + AMP + H2O (R09735, EC 2.10.1.1). Catalysed by molybdopterin molybdotransferase: I137_09670.

Reaction sequence 42
(1) IMP <=> N6-(1,2-Dicarboxyethyl)-AMP. GTP + IMP + L-Aspartate <=> GDP + Orthophosphate + N6-(1,2-Dicarboxyethyl)-AMP (R01135, EC 6.3.4.4). Catalysed by adenylosuccinate synthase: I137_20865.
(2) N6-(1,2-Dicarboxyethyl)-AMP <=> AMP. N6-(1,2-Dicarboxyethyl)-AMP <=> Fumarate + AMP (R01083, EC 4.3.2.2). Catalysed by adenylosuccinate lyase: I137_04750.
(3) AMP <=> ADP. ATP + AMP <=> 2 ADP (R00127, EC 2.7.4.3). Catalysed by adenylate kinase: adk (I137_11275).
(4) ADP <=> ATP. ATP + NDP <=> ADP + Nucleoside triphosphate (R00331, EC 2.7.4.6). Catalysed by nucleoside-diphosphate kinase: I137_01605.

Reaction sequence 43
(1) L-Arginine <=> Agmatine. L-Arginine <=> Agmatine + CO2 (R00566, EC 4.1.1.19). Catalysed by arginine decarboxylase: I137_20540; arginine decarboxylase: I137_14755.
(2) Agmatine <=> Putrescine. Agmatine + H2O <=> Putrescine + Urea (R01157, EC 3.5.3.11). Catalysed by agmatinase: I137_14705.
(3) New starting compound: S-Adenosyl-L-methionine <=> S-Adenosylmethioninamine. S-Adenosyl-L-methionine + H+ <=> S-Adenosylmethioninamine + CO2 (R00178, EC 4.1.1.50). Catalysed by S-adenosylmethionine decarboxylase: I137_00805.
(4) S-Adenosylmethioninamine + Putrescine <=> Spermidine. S-Adenosylmethioninamine + Putrescine <=> 5'-Methylthioadenosine + Spermidine (R01920, EC 2.5.1.16). Catalysed by spermidine synthase: I137_00810.

Reaction sequence 44
(1) D-Ribulose 5-phosphate <=> D-Arabinose 5-phosphate. D-Arabinose 5-phosphate <=> D-Ribulose 5-phosphate (R01530, EC 5.3.1.13). Catalysed by arabinose-5-phosphate isomerase: I137_15855.
(2) D-Arabinose 5-phosphate <=> 3-Deoxy-D-manno-octulosonate 8-phosphate. 3-Deoxy-D-manno-octulosonate 8-phosphate + Orthophosphate <=> Phosphoenolpyruvate + D-Arabinose 5-phosphate + H2O (R03254, EC 2.5.1.55). Catalysed by 2-dehydro-3-deoxyphosphooctonate aldolase (KDO 8-P synthase): I137_07170.
(3) 3-Deoxy-D-manno-octulosonate 8-phosphate <=> 3-Deoxy-D-manno-octulosonate. 3-Deoxy-D-manno-octulosonate 8-phosphate + H2O <=> 3-Deoxy-D-manno-octulosonate + Orthophosphate (R03350, EC 3.1.3.45). Catalysed by 3-deoxy-D-manno-octulosonate 8-phosphate phosphatase (KDO 8-P phosphatase): I137_15860.
(4) 3-Deoxy-D-manno-octulosonate <=> CMP-3-deoxy-D-manno-octulosonate. CTP + 3-Deoxy-D-manno-octulosonate <=> Diphosphate + CMP-3-deoxy-D-manno-octulosonate (R03351, EC 2.7.7.38). Catalysed by 3-deoxy-manno-octulosonate cytidylyltransferase (CMP-KDO synthetase): I137_09180.

Reaction sequence 45
(1) Glycine + Lipoylprotein <=> [Protein]-S8-aminomethyldihydrolipoyllysine + CO2 (R03425, EC 1.4.4.2). Catalysed by glycine cleavage system P protein (glycine dehydrogenase): I137_14580.
(2) [Protein]-S8-aminomethyldihydrolipoyllysine + Tetrahydrofolate <=> Dihydrolipoylprotein + 5,10-Methylenetetrahydrofolate + Ammonia (R04125, EC 2.1.2.10). Catalysed by glycine cleavage system T protein (aminomethyltransferase): gcvT (I137_14590).
(3) Dihydrolipoylprotein <=> Lipoylprotein. Dihydrolipoylprotein + NAD+ <=> Lipoylprotein + NADH + H+ (R03815, EC 1.8.1.4). Catalysed by dihydrolipoyl dehydrogenase: I137_00740.
(4) From the substrate of step 2: Glycine + Tetrahydrofolate <=> Ammonia + 5,10-Methylenetetrahydrofolate. Glycine + Tetrahydrofolate + NAD+ <=> 5,10-Methylenetetrahydrofolate + Ammonia + CO2 + NADH + H+ (R01221, EC 1.4.1.27). Catalysed by glycine cleavage system P protein (glycine dehydrogenase): I137_14580; dihydrolipoyl dehydrogenase: I137_00740; glycine cleavage system T protein (aminomethyltransferase): gcvT; glycine cleavage system H protein: I137_14585.

Reaction sequence 46
(1) D-Galactose <=> alpha-D-Galactose (R10619, EC 5.1.3.3). Catalysed by aldose 1-epimerase: galM (I137_10010).
(2) alpha-D-Galactose <=> alpha-D-Galactose 1-phosphate. ATP + alpha-D-Galactose <=> ADP + alpha-D-Galactose 1-phosphate (R01092, EC 2.7.1.6). Catalysed by galactokinase: I137_10005.
(3) alpha-D-Galactose 1-phosphate + UDP-glucose <=> UDP-alpha-D-galactose + D-Glucose 1-phosphate. UDP-glucose + alpha-D-Galactose 1-phosphate <=> D-Glucose 1-phosphate + UDP-alpha-D-galactose (R00955, EC 2.7.7.12). Catalysed by UDPglucose--hexose-1-phosphate uridylyltransferase: I137_10000.
(4) UDP-alpha-D-galactose <=> UDP-glucose. UDP-glucose <=> UDP-alpha-D-galactose (R00291, EC 5.1.3.2). Catalysed by UDP-glucose 4-epimerase: I137_09995.

Reaction sequence 47
(1) D-Glucose 1-phosphate <=> dTDP-glucose. dTTP + D-Glucose 1-phosphate <=> Diphosphate + dTDP-glucose (R02328, EC 2.7.7.24). Catalysed by glucose-1-phosphate thymidylyltransferase: I137_03600.
(2) dTDP-glucose <=> dTDP-4-oxo-6-deoxy-D-glucose. dTDP-glucose <=> dTDP-4-oxo-6-deoxy-D-glucose + H2O (R06513, EC 4.2.1.46). Catalysed by dTDP-glucose 4,6-dehydratase: I137_03590, I137_16800.
(3) dTDP-4-oxo-6-deoxy-D-glucose <=> dTDP-4-dehydro-beta-L-rhamnose (R06514, EC 5.1.3.13). Catalysed by dTDP-4-dehydrorhamnose 3,5-epimerase: I137_03605.
(4) dTDP-4-dehydro-beta-L-rhamnose <=> dTDP-L-rhamnose. dTDP-L-rhamnose + NADP+ <=> dTDP-4-dehydro-beta-L-rhamnose + NADPH + H+ (R02777, EC 1.1.1.133). Catalysed by dTDP-4-dehydrorhamnose reductase: I137_03595.

Reaction sequence 48
(1) Octanoyl-[acp] <=> [Lipoyl-carrier protein E2]-N6-octanoyl-L-lysine. Octanoyl-[acp] + Lipoyl-carrier protein E2 <=> [Lipoyl-carrier protein E2]-N6-octanoyl-L-lysine + Acyl-carrier protein (R12427, EC 2.3.1.181). Catalysed by lipoyl(octanoyl) transferase: I137_10615.
(2) [Lipoyl-carrier protein E2]-N6-octanoyl-L-lysine <=> Enzyme N6-(dihydrolipoyl)lysine. [Lipoyl-carrier protein E2]-N6-octanoyl-L-lysine + [Fe-S] cluster scaffold protein carrying a [4Fe-4S]2+ cluster + 2 S-Adenosyl-L-methionine + 2 Reduced [2Fe-2S] ferredoxin + 8 H+ <=> Enzyme N6-(dihydrolipoyl)lysine + [Fe-S] cluster scaffold protein + 2 Hydrogen sulfide + 4 Fe2+ + 2 L-Methionine + 2 5'-Deoxyadenosine + 2 Oxidized [2Fe-2S] ferredoxin (R12423, EC 2.8.1.8). Catalysed by lipoyl synthase: I137_10625.
(3) From the substrate of step 1: Octanoyl-[acp] <=> [Glycine cleavage system H]-N6-octanoyl-L-lysine. Octanoyl-[acp] + Glycine cleavage system H <=> [Glycine cleavage system H]-N6-octanoyl-L-lysine + Acyl-carrier protein (R12428, EC 2.3.1.181). Catalysed by lipoyl(octanoyl) transferase: I137_10615.
(4) [Glycine cleavage system H]-N6-octanoyl-L-lysine <=> Dihydrolipoylprotein. [Glycine cleavage system H]-N6-octanoyl-L-lysine + [Fe-S] cluster scaffold protein carrying a [4Fe-4S]2+ cluster + 2 S-Adenosyl-L-methionine + 2 Reduced [2Fe-2S] ferredoxin + 8 H+ <=> Dihydrolipoylprotein + [Fe-S] cluster scaffold protein + 2 Hydrogen sulfide + 4 Fe2+ + 2 L-Methionine + 2 5'-Deoxyadenosine + 2 Oxidized [2Fe-2S] ferredoxin (R12424, EC 2.8.1.8). Catalysed by lipoyl synthase: I137_10625.

Reaction sequence 49
(1) 5-(2-Hydroxyethyl)-4-methylthiazole <=> 4-Methyl-5-(2-phosphooxyethyl)thiazole. ATP + 5-(2-Hydroxyethyl)-4-methylthiazole <=> ADP + 4-Methyl-5-(2-phosphooxyethyl)thiazole (R04448, EC 2.7.1.50). Catalysed by hydroxyethylthiazole kinase: I137_03380.
(2) New starting compound: 4-Amino-5-hydroxymethyl-2-methylpyrimidine <=> 4-Amino-2-methyl-5-(phosphooxymethyl)pyrimidine. ATP + 4-Amino-5-hydroxymethyl-2-methylpyrimidine <=> ADP + 4-Amino-2-methyl-5-(phosphooxymethyl)pyrimidine (R03471, EC 2.7.1.49). Catalysed by hydroxymethylpyrimidine/phosphomethylpyrimidine kinase: I137_03385.
(3) 4-Amino-2-methyl-5-(phosphooxymethyl)pyrimidine <=> 4-Amino-5-hydroxymethyl-2-methylpyrimidine diphosphate. Reaction R04509 (I137_03385), as in step 7 of reaction sequence 15.
(4) 4-Amino-5-hydroxymethyl-2-methylpyrimidine diphosphate + 4-Methyl-5-(2-phosphooxyethyl)thiazole <=> Thiamin monophosphate. 4-Amino-5-hydroxymethyl-2-methylpyrimidine diphosphate + 4-Methyl-5-(2-phosphooxyethyl)thiazole <=> Diphosphate + Thiamin monophosphate (R03223, EC 2.5.1.3). Catalysed by thiamine-phosphate pyrophosphorylase: I137_16350.

Reaction sequence 50
(1) D-Glucose 1-phosphate <=> dTDP-glucose. Reaction R02328 (I137_03600), as in step 1 of reaction sequence 47.
(2) dTDP-glucose <=> dTDP-4-oxo-6-deoxy-D-glucose. Reaction R06513 (I137_03590, I137_16800), as in step 2 of reaction sequence 47.
(3) dTDP-4-oxo-6-deoxy-D-glucose <=> dTDP-4-amino-4,6-dideoxy-D-galactose. dTDP-4-amino-4,6-dideoxy-D-galactose + 2-Oxoglutarate <=> dTDP-4-oxo-6-deoxy-D-glucose + L-Glutamate (R04438, EC 2.6.1.59). Catalysed by dTDP-4-amino-4,6-dideoxygalactose transaminase: I137_16785.
(4) dTDP-4-amino-4,6-dideoxy-D-galactose <=> dTDP-4-acetamido-4,6-dideoxy-alpha-D-galactose. Acetyl-CoA + dTDP-4-amino-4,6-dideoxy-D-galactose <=> CoA + dTDP-4-acetamido-4,6-dideoxy-alpha-D-galactose (R10142, EC 2.3.1.210). Catalysed by dTDP-4-amino-4,6-dideoxy-D-galactose acyltransferase: I137_16790.

Reaction sequence 51
(1) 3-Phospho-D-glycerate <=> 3-Phosphonooxypyruvate. 3-Phospho-D-glycerate + NAD+ <=> 3-Phosphonooxypyruvate + NADH + H+ (R01513, EC 1.1.1.95). Catalysed by D-3-phosphoglycerate dehydrogenase / 2-oxoglutarate reductase: I137_14625.
(2) 3-Phosphonooxypyruvate <=> O-Phospho-L-serine. O-Phospho-L-serine + 2-Oxoglutarate <=> 3-Phosphonooxypyruvate + L-Glutamate (R04173, EC 2.6.1.52). Catalysed by phosphoserine aminotransferase: I137_09230.
(3) O-Phospho-L-serine <=> L-Serine. O-Phospho-L-serine + H2O <=> L-Serine + Orthophosphate (R00582, EC 3.1.3.3). Catalysed by phosphoserine phosphatase: I137_21805.

Reaction sequence 52
(1) Chorismate <=> Prephenate (R01715, EC 5.4.99.5). Catalysed by chorismate mutase: I137_04920; chorismate mutase / prephenate dehydratase: pheA (I137_12810); chorismate mutase / prephenate dehydrogenase: tyrA (I137_12820).
(2) Prephenate <=> Phenylpyruvate. Prephenate <=> Phenylpyruvate + H2O + CO2 (R01373, EC 4.2.1.51). Catalysed by chorismate mutase / prephenate dehydratase: pheA.
(3) Phenylpyruvate <=> L-Phenylalanine. L-Phenylalanine + 2-Oxoglutarate <=> Phenylpyruvate + L-Glutamate (R00694, EC 2.6.1.1, 2.6.1.57, 2.6.1.9). Catalysed by aspartate aminotransferase: I137_09135; histidinol-phosphate aminotransferase: I137_03715; aromatic-amino-acid transaminase: I137_20290.

Reaction sequence 53
(1) Chorismate <=> Prephenate. Reaction R01715 (I137_04920, pheA, tyrA), as in step 1 of reaction sequence 52.
(2) Prephenate <=> 3-(4-Hydroxyphenyl)pyruvate. Prephenate + NAD+ <=> 3-(4-Hydroxyphenyl)pyruvate + CO2 + NADH + H+ (R01728, EC 1.3.1.12). Catalysed by chorismate mutase / prephenate dehydrogenase: tyrA.
(3) 3-(4-Hydroxyphenyl)pyruvate <=> L-Tyrosine. L-Tyrosine + 2-Oxoglutarate <=> 3-(4-Hydroxyphenyl)pyruvate + L-Glutamate (R00734, EC 2.6.1.1, 2.6.1.57, 2.6.1.9). Catalysed by aspartate aminotransferase: I137_09135; histidinol-phosphate aminotransferase: I137_03715; aromatic-amino-acid transaminase: I137_20290.

Reaction sequence 54
(1) alpha-D-Glucose <=> alpha-D-Glucose 6-phosphate. Reaction R01786 (glk), as in step 1 of reaction sequence 8.
(2) alpha-D-Glucose 6-phosphate <=> D-Glucose 1-phosphate. D-Glucose 1-phosphate <=> alpha-D-Glucose 6-phosphate (R00959, EC 5.4.2.2). Catalysed by phosphoglucomutase: I137_10295.
(3) D-Glucose 1-phosphate <=> UDP-glucose. UTP + D-Glucose 1-phosphate <=> Diphosphate + UDP-glucose (R00289, EC 2.7.7.9). Catalysed by UTP--glucose-1-phosphate uridylyltransferase: I137_03585, I137_07070.

Reaction sequence 55
(1) Phosphatidate <=> CDP-diacylglycerol. CTP + Phosphatidate <=> Diphosphate + CDP-diacylglycerol (R01799, EC 2.7.7.41). Catalysed by phosphatidate cytidylyltransferase: cdsA (I137_01075).
(2) CDP-diacylglycerol <=> Phosphatidylserine. CDP-diacylglycerol + L-Serine <=> CMP + Phosphatidylserine (R01800, EC 2.7.8.8). Catalysed by CDP-diacylglycerol---serine O-phosphatidyltransferase: pssA (I137_01250).
(3) Phosphatidylserine <=> Phosphatidylethanolamine. Phosphatidylserine <=> Phosphatidylethanolamine + CO2 (R02055, EC 4.1.1.65). Catalysed by phosphatidylserine decarboxylase: psd (I137_20770).

Reaction sequence 56
(1) Carbamoyl phosphate + L-Ornithine <=> L-Citrulline. Carbamoyl phosphate + L-Ornithine <=> Orthophosphate + L-Citrulline (R01398, EC 2.1.3.3). Catalysed by ornithine carbamoyltransferase: I137_21245, I137_21265.
(2) L-Citrulline + L-Aspartate <=> N-(L-Arginino)succinate. ATP + L-Citrulline + L-Aspartate <=> AMP + Diphosphate + N-(L-Arginino)succinate (R01954, EC 6.3.4.5). Catalysed by argininosuccinate synthase: I137_15735.
(3) N-(L-Arginino)succinate <=> L-Arginine + Fumarate. N-(L-Arginino)succinate <=> Fumarate + L-Arginine (R01086, EC 4.3.2.1). Catalysed by argininosuccinate lyase: I137_16985.

Reaction sequence 57
(1) 6-Sulfo-beta-D-quinovose <=> 6-Deoxy-6-sulfo-D-fructose (R10765, EC 5.3.1.31). Catalysed by sulfoquinovose isomerase: I137_17535.
(2) 6-Deoxy-6-sulfo-D-fructose <=> 6-Deoxy-6-sulfo-D-fructose 1-phosphate. ATP + 6-Deoxy-6-sulfo-D-fructose <=> ADP + 6-Deoxy-6-sulfo-D-fructose 1-phosphate (R10970, EC 2.7.1.184). Catalysed by sulfofructose kinase: I137_17520.
(3) 6-Deoxy-6-sulfo-D-fructose 1-phosphate <=> (2S)-3-Sulfolactaldehyde. 6-Deoxy-6-sulfo-D-fructose 1-phosphate <=> Glycerone phosphate + (2S)-3-Sulfolactaldehyde (R10760, EC 4.1.2.57). Catalysed by sulfofructosephosphate aldolase: I137_17530.
(4) (2S)-3-Sulfolactaldehyde <=> (2S)-2,3-Dihydroxypropane-1-sulfonate. (2S)-2,3-Dihydroxypropane-1-sulfonate + NAD+ <=> (2S)-3-Sulfolactaldehyde + NADH + H+ (R10719, EC 1.1.1.373). Catalysed by 4-hydroxybutyrate dehydrogenase / sulfolactaldehyde 3-reductase: I137_17525.

Reaction sequence 58
(1) D-Fructose 6-phosphate <=> D-Mannose 6-phosphate. D-Mannose 6-phosphate <=> D-Fructose 6-phosphate (R00772, EC 5.3.1.8). Catalysed by mannose-6-phosphate isomerase: I137_05935.
(2) D-Mannose 6-phosphate <=> D-Mannose 1-phosphate (R01818, EC 5.4.2.8). Catalysed by phosphomannomutase: I137_03555, I137_03665.
(3) D-Mannose 1-phosphate <=> GDP-mannose. GTP + D-Mannose 1-phosphate <=> Diphosphate + GDP-mannose (R00885, EC 2.7.7.13). Catalysed by mannose-1-phosphate guanylyltransferase: cpsB (I137_03660).

Reaction sequence 59
(1) L-Serine <=> O-Acetyl-L-serine. L-Serine + Acetyl-CoA <=> O-Acetyl-L-serine + CoA (R00586, EC 2.3.1.30). Catalysed by serine O-acetyltransferase: cysE (I137_18545).
(2) O-Acetyl-L-serine + Hydrogen sulfide <=> L-Cysteine. O-Acetyl-L-serine + Hydrogen sulfide <=> L-Cysteine + Acetate (R00897, EC 2.5.1.47). Catalysed by cysteine synthase: I137_02045, I137_11415.

Reaction sequence 60 (genes listed for only part of it)
(1) Dimethylallyl diphosphate + Isopentenyl diphosphate <=> Geranyl diphosphate. Dimethylallyl diphosphate + Isopentenyl diphosphate <=> Diphosphate + Geranyl diphosphate (R01658, EC 2.5.1.1). Catalysed by farnesyl diphosphate synthase: I137_11585.
(2) Geranyl diphosphate + Isopentenyl diphosphate <=> trans,trans-Farnesyl diphosphate. Geranyl diphosphate + Isopentenyl diphosphate <=> Diphosphate + trans,trans-Farnesyl diphosphate (R02003, EC 2.5.1.10). Catalysed by farnesyl diphosphate synthase: I137_11585.
(3) trans,trans-Farnesyl diphosphate + Isopentenyl diphosphate <=> Geranylgeranyl diphosphate. Reaction R02061. No gene is listed for this step.

Reaction sequence 61
(1) L-Glutamate <=> gamma-L-Glutamyl-L-cysteine. ATP + L-Glutamate + L-Cysteine <=> ADP + Orthophosphate + gamma-L-Glutamyl-L-cysteine (R00894, EC 6.3.2.2). Catalysed by glutamate---cysteine ligase: I137_13405.
(2) gamma-L-Glutamyl-L-cysteine <=> Glutathione. ATP + gamma-L-Glutamyl-L-cysteine + Glycine <=> ADP + Orthophosphate + Glutathione (R00497, EC 6.3.2.3). Catalysed by glutathione synthase: I137_14795.

Reaction sequence 62
(1) Acetyl-CoA <=> Acetyl phosphate. Acetyl-CoA + Orthophosphate <=> CoA + Acetyl phosphate (R00230, EC 2.3.1.8). Catalysed by phosphotransacetylase: I137_01875; phosphate acetyltransferase: I137_02535.
(2) Acetyl phosphate <=> Acetate. ATP + Acetate <=> ADP + Acetyl phosphate (R00315, EC 2.7.2.1). Catalysed by acetate kinase: I137_02540.

Reaction sequence 63
(1) UDP-N-acetyl-alpha-D-glucosamine <=> UDP-N-acetyl-D-mannosamine (R00420, EC 5.1.3.14). Catalysed by UDP-N-acetylglucosamine 2-epimerase (non-hydrolysing): I137_16810.
(2) UDP-N-acetyl-D-mannosamine <=> UDP-N-acetyl-D-mannosaminouronate. UDP-N-acetyl-D-mannosamine + 2 NAD+ + H2O <=> UDP-N-acetyl-D-mannosaminouronate + 2 NADH + 2 H+ (R03317, EC 1.1.1.336). Catalysed by UDP-N-acetyl-D-mannosaminuronic acid dehydrogenase: wecC (I137_16805).

Reaction sequence 64 (genes listed for only part of it)
(1) Acetyl-CoA + Oxaloacetate <=> Citrate. Reaction R00351 (gltA, I137_11850), as in step 1 of reaction sequence 22.
(2) Citrate <=> Isocitrate. Reaction R01325 (I137_06875), as in step 2 of reaction sequence 22. Then: Reaction R01900 (I137_06875), as in step 2 of reaction sequence 22. Alternatively: Reaction R01324 (I137_06875), as in step 2 of reaction sequence 22.
(3) Isocitrate <=> 2-Oxoglutarate. Reaction R01899 (I137_04780), as in step 3 of reaction sequence 22. Then: Reaction R00268 (I137_04780), as in step 3 of reaction sequence 22. Alternatively: Reaction R00267 (I137_04780), as in step 3 of reaction sequence 22.
(4) 2-Oxoglutarate + Enzyme N6-(lipoyl)lysine => [Dihydrolipoyllysine-residue succinyltransferase] S-succinyldihydrolipoyllysine. Reaction R00621 then R03316 or R01700. No gene is listed for this step.
(5) [Dihydrolipoyllysine-residue succinyltransferase] S-succinyldihydrolipoyllysine => Succinyl-CoA + Enzyme N6-(dihydrolipoyl)lysine. Succinyl-CoA + Enzyme N6-(dihydrolipoyl)lysine <=> CoA + [Dihydrolipoyllysine-residue succinyltransferase] S-succinyldihydrolipoyllysine (R02570, EC 2.3.1.61). Catalysed by 2-oxoglutarate dehydrogenase E2 component (dihydrolipoamide succinyltransferase): I137_10170.
(6) Enzyme N6-(dihydrolipoyl)lysine <=> Enzyme N6-(lipoyl)lysine. Enzyme N6-(dihydrolipoyl)lysine + NAD+ <=> Enzyme N6-(lipoyl)lysine + NADH + H+ (R07618, EC 1.8.1.4). Catalysed by dihydrolipoyl dehydrogenase: I137_00740.
(7) Succinyl-CoA <=> Succinate. ATP + Succinate + CoA <=> ADP + Orthophosphate + Succinyl-CoA (R00405, EC 6.2.1.5). Catalysed by succinyl-CoA synthetase alpha subunit: I137_10160; succinyl-CoA synthetase beta subunit: sucC (I137_10165).
(8) Succinate <=> Fumarate. Reaction R02164 (sdhB, I137_10195, sdhD, I137_20745, I137_20740, I137_20735, I137_20730), as in step 6 of reaction sequence 25.
(9) Fumarate <=> (S)-Malate. Reaction R01082 (I137_05545, I137_20555, I137_10065, I137_10070, fumC), as in step 7 of reaction sequence 25.
(10) (S)-Malate <=> Oxaloacetate. Reaction R00342 (I137_16085), as in step 8 of reaction sequence 25.

Reaction sequence 65 (genes listed for only part of it)
(1) CO2 + D-Ribulose 1,5-bisphosphate <=> 3-Phospho-D-glycerate. Reaction R00024. No gene is listed for this step.
(2) 3-Phospho-D-glycerate <=> 3-Phospho-D-glyceroyl phosphate. Reaction R01512 (I137_14660), as in step 7 of reaction sequence 8.
(3) 3-Phospho-D-glyceroyl phosphate <=> D-Glyceraldehyde 3-phosphate. Reaction R01061 (I137_05025), as in step 6 of reaction sequence 8.
(4) D-Glyceraldehyde 3-phosphate <=> Glycerone phosphate. Reaction R01015 (I137_17210), as in step 5 of reaction sequence 8.
(5) D-Glyceraldehyde 3-phosphate + Glycerone phosphate <=> D-Fructose 1,6-bisphosphate. Reaction R01068 (I137_14655, I137_03405), as in step 4 of reaction sequence 8.
(6) D-Fructose 1,6-bisphosphate <=> D-Fructose 6-phosphate. Reaction R00762 (I137_21110), as in step 8 of reaction sequence 17.
(7) D-Fructose 6-phosphate + D-Glyceraldehyde 3-phosphate <=> D-Erythrose 4-phosphate + D-Xylulose 5-phosphate. Reaction R01067 (I137_01840, I137_02520, I137_02525, I137_14695), as in step 8 of reaction sequence 5.
(8) D-Erythrose 4-phosphate + Glycerone phosphate <=> Sedoheptulose 1,7-bisphosphate. Sedoheptulose 1,7-bisphosphate <=> Glycerone phosphate + D-Erythrose 4-phosphate (R01829, EC 4.1.2.13). Catalysed by fructose-bisphosphate aldolase, class II: I137_14655; fructose-bisphosphate aldolase, class I: I137_03405.
(9) From the product of step 7: D-Erythrose 4-phosphate + D-Fructose 6-phosphate <=> Sedoheptulose 7-phosphate + D-Glyceraldehyde 3-phosphate. Reaction R08575 (I137_00025, I137_01845), as in step 7 of reaction sequence 5.
(10) From the product of step 8: Sedoheptulose 1,7-bisphosphate <=> Sedoheptulose 7-phosphate. Reaction R01845. No gene is listed for this step.
(11) Sedoheptulose 7-phosphate + D-Glyceraldehyde 3-phosphate <=> D-Ribose 5-phosphate + D-Xylulose 5-phosphate. Reaction R01641 (I137_01840, I137_02520, I137_02525, I137_14695), as in step 6 of reaction sequence 5.
(12) D-Ribose 5-phosphate <=> D-Ribulose 5-phosphate. Reaction R01056 (I137_14630), as in step 5 of reaction sequence 5.
(13) From the product of step 11: D-Xylulose 5-phosphate <=> D-Ribulose 5-phosphate. Reaction R01529 (I137_17215, I137_19585), as in step 4 of reaction sequence 5.
(14) D-Ribulose 5-phosphate <=> D-Ribulose 1,5-bisphosphate. ATP + D-Ribulose 5-phosphate <=> ADP + D-Ribulose 1,5-bisphosphate (R01523, EC 2.7.1.19). Catalysed by phosphoribulokinase: I137_19690.

Reaction sequence 66 (genes listed for only part of it)
(1) Uroporphyrinogen III <=> Precorrin 2. Reaction R03194 (cysG), as in step 6 of reaction sequence 18.
(2) Precorrin 2 <=> Sirohydrochlorin. Reaction R03947 (cysG), as in step 7 of reaction sequence 18.
(3) Sirohydrochlorin <=> Cobalt-sirohydrochlorin. Sirohydrochlorin + Cobalt ion <=> Cobalt-sirohydrochlorin + 2 H+ (R05807, EC 4.99.1.3). Catalysed by sirohydrochlorin cobaltochelatase: I137_03955.
(4) Cobalt-sirohydrochlorin <=> Cobalt-factor III. Reaction R05808. No gene is listed for this step.
(5) Cobalt-factor III <=> Cobalt-precorrin 4. S-Adenosyl-L-methionine + Cobalt-factor III + Reduced acceptor <=> S-Adenosyl-L-homocysteine + Cobalt-precorrin 4 + Acceptor (R11580, EC 2.1.1.272). Catalysed by precorrin-3B C17-methyltransferase / cobalt-factor III methyltransferase: cbiH (I137_03945).
(6) Cobalt-precorrin 4 <=> Cobalt-precorrin 5A. Cobalt-precorrin 4 + S-Adenosyl-L-methionine <=> Cobalt-precorrin 5A + S-Adenosyl-L-homocysteine (R05810, EC 2.1.1.271). Catalysed by precorrin-4/cobalt-precorrin-4 C11-methyltransferase: cbiF (I137_03935).
(7) Cobalt-precorrin 5A <=> Cobalt-precorrin 5B. Cobalt-precorrin 5A + H2O <=> Cobalt-precorrin 5B + Acetaldehyde (R07772, EC 3.7.1.12). Catalysed by cobalt-precorrin 5A hydrolase: I137_03940.
(8) Cobalt-precorrin 5B <=> Cobalt-precorrin 6. Cobalt-precorrin 5B + S-Adenosyl-L-methionine <=> Cobalt-precorrin 6 + S-Adenosyl-L-homocysteine (R07773, EC 2.1.1.195). Catalysed by cobalt-precorrin-5B (C1)-methyltransferase: cbiD (I137_03920).
(9) Cobalt-precorrin 6 <=> Cobalt-dihydro-precorrin 6. Cobalt-precorrin 6 + NADH + H+ <=> Cobalt-dihydro-precorrin 6 + NAD+ (R05812, EC 1.3.1.106). Catalysed by precorrin-6A/cobalt-precorrin-6A reductase: I137_03950.
(10) Cobalt-dihydro-precorrin 6 <=> Cobalt-precorrin 7. Cobalt-dihydro-precorrin 6 + S-Adenosyl-L-methionine <=> Cobalt-precorrin 7 + S-Adenosyl-L-homocysteine + CO2 (R07774, EC 2.1.1.196). Catalysed by cobalt-precorrin-6B (C15)-methyltransferase: I137_03930.
(11) Cobalt-precorrin 7 <=> Cobalt-precorrin 8. Cobalt-precorrin 7 + S-Adenosyl-L-methionine <=> Cobalt-precorrin 8 + S-Adenosyl-L-homocysteine (R07775, EC 2.1.1.289). Catalysed by cobalt-precorrin-7 (C5)-methyltransferase: I137_03925.
(12) Cobalt-precorrin 8 <=> Cobyrinate (R05814, EC 5.4.99.60). Catalysed by precorrin-8X/cobalt-precorrin-8 methylmutase: cbiC (I137_03915).
(13) Cobyrinate <=> Cob(II)yrinate a,c diamide. Cobyrinate + 2 L-Glutamine + 2 ATP + 2 H2O <=> Cob(II)yrinate a,c diamide + 2 L-Glutamate + 2 ADP + 2 Orthophosphate (R05815, EC 6.3.5.11). Catalysed by cobyrinic acid a,c-diamide synthase: I137_03905.

Reaction sequence 67 (genes listed for only part of it)
(1) 5-Phospho-alpha-D-ribose 1-diphosphate <=> 1-(5-Phospho-D-ribosyl)-ATP. Reaction R01071. No gene is listed for this step.
(2) 1-(5-Phospho-D-ribosyl)-ATP <=> Phosphoribosyl-AMP. 1-(5-Phospho-D-ribosyl)-ATP + H2O <=> Phosphoribosyl-AMP + Diphosphate (R04035, EC 3.6.1.31). Catalysed by phosphoribosyl-AMP cyclohydrolase / phosphoribosyl-ATP pyrophosphohydrolase: I137_03690.
(3) Phosphoribosyl-AMP <=> 5-(5-Phospho-D-ribosylaminoformimino)-1-(5-phosphoribosyl)-imidazole-4-carboxamide. Phosphoribosyl-AMP + H2O <=> 5-(5-Phospho-D-ribosylaminoformimino)-1-(5-phosphoribosyl)-imidazole-4-carboxamide (R04037, EC 3.5.4.19). Catalysed by phosphoribosyl-AMP cyclohydrolase / phosphoribosyl-ATP pyrophosphohydrolase: I137_03690.
(4) 5-(5-Phospho-D-ribosylaminoformimino)-1-(5-phosphoribosyl)-imidazole-4-carboxamide <=> N-(5'-Phospho-D-1'-ribulosylformimino)-5-amino-1-(5''-phospho-D-ribosyl)-4-imidazolecarboxamide (R04640, EC 5.3.1.16). Catalysed by phosphoribosylformimino-5-aminoimidazole carboxamide ribotide isomerase: I137_03700.
(5) N-(5'-Phospho-D-1'-ribulosylformimino)-5-amino-1-(5''-phospho-D-ribosyl)-4-imidazolecarboxamide <=> D-erythro-1-(Imidazol-4-yl)glycerol 3-phosphate. N-(5'-Phospho-D-1'-ribulosylformimino)-5-amino-1-(5''-phospho-D-ribosyl)-4-imidazolecarboxamide + L-Glutamine <=> D-erythro-1-(Imidazol-4-yl)glycerol 3-phosphate + 1-(5'-Phosphoribosyl)-5-amino-4-imidazolecarboxamide + L-Glutamate (R04558, EC 4.3.2.10). Catalysed by imidazole glycerol-phosphate synthase subunit HisF: I137_03695; imidazole glycerol-phosphate synthase subunit HisH: hisH (I137_03705).
(6) D-erythro-1-(Imidazol-4-yl)glycerol 3-phosphate <=> 3-(Imidazol-4-yl)-2-oxopropyl phosphate. D-erythro-1-(Imidazol-4-yl)glycerol 3-phosphate <=> 3-(Imidazol-4-yl)-2-oxopropyl phosphate + H2O (R03457, EC 4.2.1.19). Catalysed by imidazoleglycerol-phosphate dehydratase / histidinol-phosphatase: I137_03710.
(7) 3-(Imidazol-4-yl)-2-oxopropyl phosphate <=> L-Histidinol phosphate. L-Histidinol phosphate + 2-Oxoglutarate <=> 3-(Imidazol-4-yl)-2-oxopropyl phosphate + L-Glutamate (R03243, EC 2.6.1.9). Catalysed by histidinol-phosphate aminotransferase: I137_03715.
(8) L-Histidinol phosphate <=> L-Histidinol. L-Histidinol phosphate + H2O <=> L-Histidinol + Orthophosphate (R03013, EC 3.1.3.15). Catalysed by imidazoleglycerol-phosphate dehydratase / histidinol-phosphatase: I137_03710.

This pathway is Metabolic pathways - Salmonella enterica subsp. enterica serovar Pullorum.
KEGG pathway seep01100
